One subsystem of Nocardioides sp. T5 (Dengtongchu/Genome-metabolic-model), a genome-scale metabolic model of Nocardioides sp. T5: 4 reactions and 4 genes.
The model file names no subsystems; reactions are grouped by the subsystem or pathway that their identifiers have in BiGG, VMH, KEGG or MetaCyc, so a group may be only a fragment of its pathway.

1. Glutathione peroxidase, EC 1.11.1.9
   2 Reduced glutathione + Hydrogen peroxide -> Oxidized glutathione + 2 H2O  (extracellular space)
   Genes: XPB94569_1
   Rhea 16833, 16834; KEGG R00274; MetaNetX MNXR100446

2. Glutathione peridoxase, EC 1.11.1.9
   2 Reduced glutathione + Hydrogen peroxide -> Oxidized glutathione + 2 H2O  (cytosol)
   Genes: XPB94569_1
   Rhea 16833, 16834; KEGG R00274; MetaNetX MNXR100446

3. Glutathione hydralase (periplasmic), EC 3.4.19.13
   Reduced glutathione + H2O -> Cys Gly + L-Glutamate  (cytosol)
   Genes: XPB93187_1
   Rhea 28807, 28808; KEGG R00494; MetaNetX MNXR100136

4. 5-Oxoproline amidohydrolase (ATP-hydrolysing) (ir), EC 3.5.2.9
   5-Oxoproline + ATP + 2 H2O -> ADP + L-Glutamate + H+ + Phosphate  (cytosol)
   Genes: XPB95662_1 or (XPB95661_1 and XPB95662_1)
   Rhea 10348, 10349; KEGG R00251; MetaNetX MNXR138674

Genes: XPB94569_1, XPB93187_1, XPB95662_1, XPB95661_1

Subsystem: Glutathione metabolism